Fatty Acid Degradation in Vibrio anguillarum 775
Subsystem of KBase model GCF_000217675.1, a genome-scale metabolic model of Vibrio anguillarum 775. It holds 6 reactions and 4 genes.
The model file names no subsystems; reactions are grouped by the subsystem or pathway that their identifiers have in BiGG, VMH, KEGG or MetaCyc, so a group may be only a fragment of its pathway.

1. (S)-3-Hydroxybutanoyl-CoA:NAD+ oxidoreductase (rxn01451_c0), EC 1.1.1.211, 1.1.1.35
   NAD + (S)-3-Hydroxybutyryl-CoA <-> NADH + H+ + Acetoacetyl-CoA  (cytosol)
   Genes: VAA_RS01150

2. Acetyl-CoA:acetyl-CoA C-acetyltransferase (rxn00178_c0), EC 2.3.1.9
   2 Acetyl-CoA <-> CoA + Acetoacetyl-CoA  (cytosol)
   Genes: (VAA_RS10020 and VAA_RS01145) or (VAA_RS10020 and VAA_RS01145)

3. acyl-CoA dehydrogenase (octanoyl-CoA) (rxn10011_c0)
   NADH + H+ + (2E)-Octenoyl-CoA -> NAD + Octanoyl-CoA  (cytosol)
   Genes: VAA_RS06665

4. acyl-CoA dehydrogenase (tetradecanoyl-CoA) (rxn10014_c0)
   NADH + H+ + (2E)-Tetradecenoyl-CoA -> NAD + Myristoyl-CoA  (cytosol)
   Genes: VAA_RS06665

5. (S)-3-Hydroxybutanoyl-CoA 3-epimerase (rxn02345_c0), EC 5.1.2.3
   (S)-3-Hydroxybutyryl-CoA <-> (R)-3-Hydroxybutanoyl-CoA  (cytosol)
   Genes: VAA_RS01150

6. (S)-3-Hydroxybutanoyl-CoA hydro-lyase (rxn02167_c0), EC 4.2.1.-, 4.2.1.17, 4.2.1.55
   (S)-3-Hydroxybutyryl-CoA <-> H2O + Crotonyl-CoA  (cytosol)
   Genes: VAA_RS01150

Genes: VAA_RS01150, VAA_RS10020, VAA_RS01145, VAA_RS06665